# Cysteine and methionine metabolism - Ectopseudomonas mendocina NK-01
KEGG pathway pmk00270
Organism: Ectopseudomonas mendocina NK-01 (Prokaryotes > Bacteria > other Gammaproteobacteria > Ectopseudomonas)
The steps and any description are KEGG's general ones. This genome's genes are matched to them by orthology.
Class: Metabolism > Amino acid metabolism

Cysteine and methionine are sulfur-containing amino acids. Cysteine is synthesized from serine through different pathways in different organism groups. In bacteria and plants, cysteine is converted from serine (via acetylserine) by transfer of hydrogen sulfide. In animals, methionine-derived homocysteine is used as sulfur source and its condensation product with serine (cystathionine) is converted to cysteine. Cysteine is metabolized to pyruvate in multiple routes. Methionine is an essential amino acid, which animals cannot synthesize. In bacteria and plants, methionine is synthesized from aspartate. S-Adenosylmethionine (SAM), synthesized from methionine and ATP, is a methyl group donor in many important transfer reactions including DNA methylation for regulation of gene expression. SAM may also be used to regenerate methionine in the methionine salvage pathway.

Cysteine biosynthesis, serine => cysteine (module M00021, complete in this genome):
Step 1: L-Serine <=> O-Acetyl-L-serine. L-Serine + Acetyl-CoA <=> O-Acetyl-L-serine + CoA (R00586, EC 2.3.1.30). Catalysed by serine O-acetyltransferase: MDS_3778.
Step 2: O-Acetyl-L-serine + Hydrogen sulfide => L-Cysteine. O-Acetyl-L-serine + Hydrogen sulfide <=> L-Cysteine + Acetate (R00897, EC 2.5.1.47). Catalysed by cysteine synthase: MDS_3064.

Methionine biosynthesis, aspartate => homoserine => methionine (module M00017, partly present):
Step 1: L-Aspartate => 4-Phospho-L-aspartate. ATP + L-Aspartate <=> ADP + 4-Phospho-L-aspartate (R00480, EC 2.7.2.4). Catalysed by aspartate kinase: MDS_1756.
Step 2: 4-Phospho-L-aspartate => L-Aspartate 4-semialdehyde. L-Aspartate 4-semialdehyde + Orthophosphate + NADP+ <=> 4-Phospho-L-aspartate + NADPH + H+ (R02291, EC 1.2.1.11). Catalysed by aspartate-semialdehyde dehydrogenase: MDS_1998.
Step 3: L-Aspartate 4-semialdehyde <=> L-Homoserine. L-Homoserine + NAD+ <=> L-Aspartate 4-semialdehyde + NADH + H+ (R01773, EC 1.1.1.3). Catalysed by homoserine dehydrogenase: MDS_3715. Alternatively: L-Homoserine + NADP+ <=> L-Aspartate 4-semialdehyde + NADPH + H+ (R01775, EC 1.1.1.3). Catalysed by homoserine dehydrogenase: MDS_3715.
Step 4: L-Homoserine <=> O-Succinyl-L-homoserine. Succinyl-CoA + L-Homoserine <=> CoA + O-Succinyl-L-homoserine (R01777, EC 2.3.1.46). Catalysed by homoserine O-acetyltransferase/O-succinyltransferase: MDS_4481.
Step 5: O-Succinyl-L-homoserine => L-Cystathionine. Reaction R03260. No gene is listed for this step.
Step 6: From the product of step 3: L-Homoserine => O-Phospho-L-homoserine. Reaction R01771. No gene is listed for this step.
Step 7: O-Phospho-L-homoserine => L-Cystathionine. Reaction R13363. No gene is listed for this step.
Step 8: L-Cystathionine => L-Homocysteine. Reaction R01286. No gene is listed for this step.
Step 9: L-Homocysteine => L-Methionine. 5-Methyltetrahydrofolate + L-Homocysteine <=> Tetrahydrofolate + L-Methionine (R00946, EC 2.1.1.13). Catalysed by 5-methyltetrahydrofolate--homocysteine methyltransferase: MDS_2560. Alternatively: 5-Methyltetrahydropteroyltri-L-glutamate + L-Homocysteine <=> Tetrahydropteroyltri-L-glutamate + L-Methionine (R04405, EC 2.1.1.14). Catalysed by 5-methyltetrahydropteroyltriglutamate--homocysteine methyltransferase: MDS_3162.

Methionine degradation (module M00035, partly present):
Step 1: L-Methionine => S-Adenosyl-L-methionine. Orthophosphate + Diphosphate + S-Adenosyl-L-methionine <=> ATP + L-Methionine + H2O (R00177, EC 2.5.1.6). Catalysed by S-adenosylmethionine synthetase: MDS_0488.
Step 2: S-Adenosyl-L-methionine => S-Adenosyl-L-homocysteine. Reaction R04858. No gene is listed for this step.
Step 3: S-Adenosyl-L-homocysteine => L-Homocysteine. S-Adenosyl-L-homocysteine + H2O <=> Adenosine + L-Homocysteine (R00192, EC 3.13.2.1). Catalysed by adenosylhomocysteinase: MDS_0481.
Step 4: L-Serine + L-Homocysteine => L-Cystathionine. Reaction R01290. No gene is listed for this step.

Further reactions:
  5'-Methylthioadenosine => S-Methyl-5-thio-D-ribose 1-phosphate. 5'-Methylthioadenosine + Orthophosphate <=> Adenine + S-Methyl-5-thio-D-ribose 1-phosphate (R01402, EC 2.4.2.28). Catalysed by purine-nucleoside/S-methyl-5'-thioadenosine phosphorylase / adenosine deaminase: MDS_1058.
  S-Methyl-5-thio-D-ribose 1-phosphate <=> S-Methyl-5-thio-D-ribulose 1-phosphate (R04420, EC 5.3.1.23). Catalysed by methylthioribose-1-phosphate isomerase: MDS_1953.
  1,2-Dihydroxy-5-(methylthio)pent-1-en-3-one => 4-Methylthio-2-oxobutanoic acid. 1,2-Dihydroxy-5-(methylthio)pent-1-en-3-one + Oxygen <=> 4-Methylthio-2-oxobutanoic acid + Formate (R07364, EC 1.13.11.54). Catalysed by 1,2-dihydroxy-3-keto-5-methylthiopentene dioxygenase: MDS_1943.
  4-Methylthio-2-oxobutanoic acid => L-Methionine. 4-Methylthio-2-oxobutanoic acid + L-Glutamate <=> L-Methionine + 2-Oxoglutarate (R07396, EC 2.6.1.57). Catalysed by aromatic-amino-acid transaminase: MDS_1980.
  Methanethiol => L-Methionine. O-Acetyl-L-homoserine + Methanethiol <=> L-Methionine + Acetate (R00651, EC 2.5.1.49). Catalysed by O-acetylhomoserine (thiol)-lyase: MDS_0634.
  5'-Methylthioadenosine => 5'-S-Methyl-5'-thioinosine. 5'-Methylthioadenosine + H2O <=> 5'-S-Methyl-5'-thioinosine + Ammonia (R09660, EC 3.5.4.31). Catalysed by 5-methylthioadenosine/S-adenosylhomocysteine deaminase: MDS_1952, MDS_3583.
  1,2-Dihydroxy-5-(methylthio)pent-1-en-3-one => 3-(Methylthio)propanoate. 1,2-Dihydroxy-5-(methylthio)pent-1-en-3-one + Oxygen <=> 3-(Methylthio)propanoate + Formate + CO (R07363, EC 1.13.11.53). Catalysed by 1,2-dihydroxy-3-keto-5-methylthiopentene dioxygenase: MDS_1943.
  S-Inosyl-L-homocysteine => S-Adenosyl-L-homocysteine. S-Adenosyl-L-homocysteine + H2O <=> S-Inosyl-L-homocysteine + Ammonia (R00193, EC 3.5.4.28). Catalysed by 5-methylthioadenosine/S-adenosylhomocysteine deaminase: MDS_1952, MDS_3583.
  L-Homoserine => O-Acetyl-L-homoserine. Acetyl-CoA + L-Homoserine <=> CoA + O-Acetyl-L-homoserine (R01776, EC 2.3.1.31). Catalysed by homoserine O-acetyltransferase/O-succinyltransferase: MDS_4481.
  O-Acetyl-L-homoserine => L-Homocysteine. O-Acetyl-L-homoserine + Hydrogen sulfide <=> L-Homocysteine + Acetate (R01287, EC 2.5.1.49). Catalysed by O-acetylhomoserine (thiol)-lyase: MDS_0634.
  O-Acetyl-L-homoserine => L-Homocysteine. O-Acetyl-L-homoserine + Thiosulfate + Thioredoxin + H+ <=> L-Homocysteine + Sulfite + Thioredoxin disulfide + Acetate (R02026). Catalysed by O-acetylhomoserine (thiol)-lyase: MDS_0634.
  2-Oxobutanoate <=> (S)-2-Aminobutanoate. (S)-2-Aminobutanoate + 2-Oxoglutarate <=> 2-Oxobutanoate + L-Glutamate (R10991, EC 2.6.1.42). Catalysed by branched-chain amino acid aminotransferase: MDS_0651.
  (S)-2-Aminobutanoate => gamma-L-Glutamyl-L-2-aminobutyrate. ATP + L-Glutamate + (S)-2-Aminobutanoate <=> ADP + Orthophosphate + gamma-L-Glutamyl-L-2-aminobutyrate (R10993, EC 6.3.2.2). Catalysed by glutamate---cysteine ligase: MDS_0415.
  gamma-L-Glutamyl-L-2-aminobutyrate => Ophthalmate. ATP + gamma-L-Glutamyl-L-2-aminobutyrate + Glycine <=> ADP + Orthophosphate + Ophthalmate (R10994, EC 6.3.2.3). Catalysed by glutathione synthase: MDS_0461.
  O-Succinyl-L-homoserine => L-Homocysteine. O-Succinyl-L-homoserine + Hydrogen sulfide <=> L-Homocysteine + Succinate (R01288, EC 2.5.1.-). Catalysed by O-succinylhomoserine sulfhydrylase: MDS_2008.
  3-Sulfino-L-alanine => 3-Sulfinylpyruvate. 3-Sulfino-L-alanine + 2-Oxoglutarate <=> 3-Sulfinylpyruvate + L-Glutamate (R02619, EC 2.6.1.1). Catalysed by aspartate aminotransferase: MDS_3413.
  Mercaptopyruvate => Pyruvate. Mercaptopyruvate + Thioredoxin <=> Hydrogen sulfide + Pyruvate + Thioredoxin disulfide (R03105, EC 2.8.1.2). Catalysed by thiosulfate/3-mercaptopyruvate sulfurtransferase: MDS_0696, MDS_3093.
  L-Cysteine <=> Mercaptopyruvate. L-Cysteine + 2-Oxoglutarate <=> Mercaptopyruvate + Glutamate (R00896, EC 2.6.1.1). Catalysed by aspartate aminotransferase: MDS_3413.
  L-Cysteate <=> 3-Sulfopyruvate. L-Cysteate + 2-Oxoglutarate <=> 3-Sulfopyruvate + L-Glutamate (R02433, EC 2.6.1.1). Catalysed by aspartate aminotransferase: MDS_3413.
  L-Serine => Dehydroalanine. L-Serine <=> Dehydroalanine + H2O (R00590, EC 4.3.1.17). Catalysed by L-serine dehydratase: MDS_4878.
  O-Phospho-L-serine <=> 3-Phosphonooxypyruvate. O-Phospho-L-serine + 2-Oxoglutarate <=> 3-Phosphonooxypyruvate + L-Glutamate (R04173, EC 2.6.1.52). Catalysed by phosphoserine aminotransferase: MDS_1955.
  3-Phosphonooxypyruvate <=> 3-Phospho-D-glycerate. 3-Phospho-D-glycerate + NAD+ <=> 3-Phosphonooxypyruvate + NADH + H+ (R01513, EC 1.1.1.95). Catalysed by D-3-phosphoglycerate dehydrogenase / 2-oxoglutarate reductase: MDS_1207, MDS_2824, MDS_4564.
  O-Phospho-L-serine => L-Cysteine. O-Phospho-L-serine + Hydrogen sulfide <=> L-Cysteine + Orthophosphate (R07274, EC 2.5.1.47). Catalysed by cysteine synthase: MDS_3064.
  O-Acetyl-L-serine => S-Sulfo-L-cysteine. O-Acetyl-L-serine + Thiosulfate <=> S-Sulfo-L-cysteine + Acetate (R03132, EC 2.5.1.144). Catalysed by S-sulfo-L-cysteine synthase (O-acetyl-L-serine-dependent): MDS_3128.
  L-Methionine S-oxide => L-Methionine. L-Methionine + Thioredoxin disulfide + H2O <=> L-Methionine S-oxide + Thioredoxin (R02025, EC 1.8.4.14). Catalysed by L-methionine (R)-S-oxide reductase: MDS_2985.

Modules complete in this genome:
  Cysteine biosynthesis, serine => cysteine (M00021)
